Nitrobacter_winogradskyi_Nb-255_SEED_model (chaplenf/microBiome-v2.1): Carotenoid biosynthesis
Organism: Nitrobacter winogradskyi
3 reactions and 3 genes.
The model file names no subsystems; reactions are grouped by the subsystem or pathway that their identifiers have in BiGG, VMH, KEGG or MetaCyc, so a group may be only a fragment of its pathway.

reaction | equation | compartment | EC | gene rule | PMID
rxn01489: Geranylgeranyl-diphosphate:geranylgeranyl-diphosphate | 2 Geranylgeranyl diphosphate => PPi + Prephytoene diphosphate | cytosol | 2.5.1.32 | (peg.1247 and peg.1248) or (peg.1600) | -
rxn05031: prephytoene diphosphate:geranylgeranyl-diphosphate | Prephytoene diphosphate => PPi + Phytoene | cytosol | 2.5.1.32 | (peg.1247 and peg.1248) or (peg.1600) | -
rxn02945: prephytoene diphosphate:geranylgeranyl-diphosphate | Prephytoene diphosphate => PPi + 15-cis-Phytoene | cytosol | 2.5.1.32 | (peg.1247 and peg.1248) or (peg.1600) | -